AGORA2 Helicobacter pylori Hp P 3b: Exchange/demand reaction
Organism: Helicobacter pylori Hp P 3b
128 reactions and 104 genes.
Reactions are grouped by the subsystem they have in other AGORA2 strains.

1. Demand for ATP, Cytosolic
   ATP + H2O => ADP + H+ + phosphate  (cytoplasm)
   MetaNetX MNXR892

2. DNA replication
   => DNA replication  (cytoplasm)
   Genes: unknown genes and (AYS51_RS03320 or WP_001151032.1) and AYS51_RS02330 and unknown genes and (AYS51_RS07900 or WP_000601557.1) and AYS51_RS03585 and AYS51_RS02885 and unknown genes and (WP_001181954.1 or AYS51_RS02335) and AYS51_RS07090 and (WP_000482445.1 or AYS51_RS06085) and unknown gene and AYS51_RS03845 and AYS51_RS07430 and (AYS51_RS00530 or AYS51_RS05200 or WP_000277570.1 or WP_000681440.1) and unknown genes

3. Protein biosynthesis
   => Protein biosynthesis  (cytoplasm)
   Genes: AYS51_RS00945 and AYS51_RS06375 and AYS51_RS05810 and AYS51_RS01450 and AYS51_RS05805 and AYS51_RS07195 and AYS51_RS00570 and AYS51_RS02285 and unknown genes and AYS51_RS02580 and AYS51_RS06380 and AYS51_RS03120 and AYS51_RS06065 and AYS51_RS06340 and AYS51_RS06090 and AYS51_RS05085 and AYS51_RS06470 and AYS51_RS00320 and AYS51_RS05590 and AYS51_RS06435 and AYS51_RS00350 and AYS51_RS05855 and AYS51_RS05830 and AYS51_RS05570 and AYS51_RS07020 and AYS51_RS04685 and AYS51_RS06345 and (AYS51_RS03895 or WP_000561629.1) and AYS51_RS06410 and AYS51_RS06425 and AYS51_RS05785 and AYS51_RS04420 and AYS51_RS07605 and AYS51_RS04140 and AYS51_RS06460 and AYS51_RS05140 and AYS51_RS00555 and AYS51_RS06405 and AYS51_RS06350 and AYS51_RS06450 and AYS51_RS06900 and AYS51_RS01980 and AYS51_RS02630 and AYS51_RS06395 and AYS51_RS05155 and AYS51_RS05825 and AYS51_RS06420 and AYS51_RS00355 and AYS51_RS02205 and AYS51_RS06440 and AYS51_RS02895 and AYS51_RS06465 and AYS51_RS06430 and unknown gene and AYS51_RS00565 and AYS51_RS06125 and AYS51_RS03665 and AYS51_RS07570 and AYS51_RS06330 and AYS51_RS05600 and AYS51_RS01555 and AYS51_RS05820 and unknown gene and AYS51_RS06455 and AYS51_RS06445 and AYS51_RS01455 and AYS51_RS06385 and AYS51_RS06390 and AYS51_RS00865 and AYS51_RS06415 and AYS51_RS06355 and AYS51_RS06080 and (AYS51_RS05540 or WP_001223453.1) and AYS51_RS06400 and AYS51_RS02390 and AYS51_RS03660

4. RNA transcription
   => RNA transcription  (cytoplasm)
   Genes: AYS51_RS06335 and (WP_001907360.1 or AYS51_RS03140) and AYS51_RS05815 and AYS51_RS03020 and (WP_000725888.1 or AYS51_RS00375) and AYS51_RS05575 and unknown gene and AYS51_RS07360 and unknown genes and AYS51_RS05815 and (WP_001112495.1 or AYS51_RS07025) and unknown gene

Boundary reactions, cytoplasm, leaves the system: 4-Hydroxy-benzyl alcohol; 5-deoxyribose; 5-Methylthio-D-ribose; S-Adenosyl-4-methylthio-2-oxobutanoate; Sodium; Biotin; 5-Deoxyadenosine; L-homocysteine; KDO(2)-lipid IV(A) with laurate.

Boundary reactions, cytoplasm, both ways: 4,5-dihydroxy-2,3-pentanedione; Produced biomass; Sulfur.

Boundary reactions, extracellular, both ways: 7-Aminoclonazepam; chenodeoxycholate; Acetate; Acetoacetate; Adenine; Adenosylcobalamin; 2-Oxoglutarate; L-alanine; L-alanyl-L-aspartate; L-alanyl-L-glutamine; L-alanyl-L-glutamate; L-alanylglycine; L-alanyl-L-histidine; L-alanyl-L-leucine; L-alanyl-L-threonine; 7-Amino Nitrozepam; L-arginine; L-asparagine; L-aspartate; Biotin; Butyrate; benzoate; Benzamide; calcium(2+); Cadmium; L-cysteinylglycine; Chloramphenicol; Cholate; Chloride; Carbon dioxide; Co2+; Cu2+; L-cysteine; Clonazepam; deoxycholic acid; glycochenodeoxycholate; Fe2+; Fe3+; Folate; Fumarate; D-Galactose; glycocholate; D-glucose; D-gluconate; L-glutamine; L-glutamate; Glycine; Glycyl-L-asparagine; Glycyl-L-aspartate; glycine betaine; Glycerol; Gly-Cys; Glycyl-L-glutamine; Glycyl-L-glutamate; Glycylleucine; Glycyl-L-methionine; Glycylphenylalanine; Glycylproline; Glycyl-L-tyrosine; proton; Water; Hydrogen sulfide; Hg2+; L-histidine; Hypoxanthine; L-isoleucine; potassium; L-lactate; L-leucine; L-lysine; L-malate; D-Methionine; L-methionine; L-methionyl-L-alanine; L-methionine-R-sulfoxide; L-Methionine Sulfoxide; magnesium; Mn2+; Menaquinone 8; Sodium; Nicotinamide; Nitrosochloramphenicol; Ammonium; nickel; Nitrite; Nitrazepam, Benzalin, Neozepam; O2; Lead; L-phenylalanine; Protoheme; hydrogenphosphate; Pimelate; (R)-Pantothenate; Diphosphate; L-proline; Putrescine; Pyridoxine; Pyruvate; Riboflavin; L-serine; sulfate; Spermidine; Succinate; Taurine; taurocholate; taurochenodeoxycholate; Taurodeoxycholic acid; Thiamin; Thymidine; Urea; L-valine; Zinc.